Galactose metabolism in Cutibacterium acnes HL092PA1
Subsystem of AGORA2 Cutibacterium acnes HL092PA1, a genome-scale metabolic model of Cutibacterium acnes HL092PA1, version 2.01. It holds 8 reactions and 12 genes.

- 2-Dehydro-3-deoxy-D-galactonate 6-phosphate <-> Glyceraldehyde 3-phosphate + Pyruvate in the cytosol. 2-dehydro-3-deoxy-6-phosphogalactonate aldolase (EC 4.1.2.21), encoded by WP_002517487.1 or HMPREF9584_RS09985.
- 3-Ketolactose + H2O <-> 3-Keto-beta-D-galactose + beta D-glucose in the cytosol. 3-Ketolactose galactohydrolase, encoded by WP_002516535.1 or HMPREF9584_RS00085.
- H2O + Lactose -> D-Galactose + D-glucose in the cytosol. b-galactosidase (EC 3.2.1.23), encoded by (WP_002516535.1 or HMPREF9584_RS00085) or (HMPREF9584_RS00085 or WP_002516535.1).
- ATP + D-Galactose -> ADP + D-galactopyranose 1-phosphate + H+ in the cytosol. Galactokinase (EC 2.7.1.6), encoded by HMPREF9584_RS08220 or HMPREF9584_RS07775 or WP_002522655.1 or WP_002526088.1.
- D-galactopyranose 1-phosphate + UDPglucose <-> D-Glucose 1-phosphate + UDP-D-galactose(2-) in the cytosol. UDPglucose-Hexose-1-Phosphate Uridylyltransferase (EC 2.7.7.12), no gene assigned.
- D-Glucose 1-phosphate + H+ + UTP <-> Diphosphate + UDPglucose in the cytosol. UTP-Glucose-1-Phosphate Uridylyltransferase (EC 2.7.7.9), encoded by WP_002516708.1 or HMPREF9584_RS10970.
- UDPglucose <-> UDP-D-galactose(2-) in the cytosol. UDPglucose 4-Epimerase (EC 5.1.3.2), encoded by HMPREF9584_RS08975.
- 1,4-Lactone + H2O <-> 4-Hydroxyacid + H+ in the cytosol. 1,4-Lactone hydroxyacylhydrolase, encoded by WP_002524074.1.

Genes: WP_002517487.1, HMPREF9584_RS09985, HMPREF9584_RS08220, HMPREF9584_RS07775, WP_002522655.1, WP_002526088.1, WP_002516708.1, HMPREF9584_RS10970, WP_002516535.1, HMPREF9584_RS00085, WP_002524074.1, HMPREF9584_RS08975